One subsystem of AGORA2 Escherichia coli KTE96, a genome-scale metabolic model of Escherichia coli KTE96, version 2.01: 32 reactions and 39 genes.

- H2O + Salicin 6-phosphate => 2-(Hydroxymethyl)phenol + D-Glucose 6-phosphate in the cytosol. 6-phospho-beta-glucosidase (EC 3.2.1.86), encoded by A1WG_RS16870 or A1WG_RS09835.
- D-Glucose 6-phosphate <=> beta-D-glucose 6-phosphate in the cytosol. alpha-D-Glucose 6-phosphate ketol-isomerase (EC 5.3.1.9), encoded by A1WG_RS10780.
- beta-D-glucose 6-phosphate <=> D-Fructose 6-phosphate in the cytosol. beta-D-Glucose 6-phosphate ketol-isomerase (EC 5.3.1.9), encoded by A1WG_RS10780.
- ATP + D-Fructose 6-phosphate => ADP + D-Fructose 1,6-bisphosphate + H+ in the cytosol. Phosphofructokinase (EC 2.7.1.11), encoded by 1182697.3.1479_22.peg or 1182697.3.3803_23.peg.
- D-Fructose 1,6-bisphosphate <=> Dihydroxyacetone phosphate + Glyceraldehyde 3-phosphate in the cytosol. Fructose-Bisphosphate Aldolase (EC 4.1.2.13), encoded by 1182697.3.183_4.peg or 1182697.3.918_5.peg.
- Dihydroxyacetone phosphate <=> Glyceraldehyde 3-phosphate in the cytosol. Triose-Phosphate Isomerase (EC 5.3.1.1), encoded by 1182697.3.1476_45.peg.
- Glyceraldehyde 3-phosphate + NAD+ + phosphate <=> 3-Phospho-D-glyceroyl phosphate + H+ + NADH in the cytosol. Glyceraldehyde-3-Phosphate Dehydrogenase (EC 1.2.1.12, 1.2.1.59), encoded by 1182697.3.4035_11.peg.
- 3-Phospho-D-glyceroyl phosphate + H2O => 3-Phospho-D-glycerate + H+ + phosphate in the cytosol. Acylphosphatase (EC 3.6.1.7), encoded by A1WG_RS04515.
- 3-Phospho-D-glycerate + ATP <=> 3-Phospho-D-glyceroyl phosphate + ADP in the cytosol. Phosphoglycerate Kinase (EC 2.7.2.3), encoded by 1182697.3.919_30.peg.
- D-Glycerate 2-phosphate <=> 3-Phospho-D-glycerate in the cytosol. Phosphoglycerate Mutase (EC 5.4.2.1, 5.4.2.11, 5.4.2.12), encoded by 1182697.3.2465_33.peg or 1182697.3.3210_33.peg.
- D-Fructose 1,6-bisphosphate + H2O => D-Fructose 6-phosphate + phosphate in the cytosol. Fructose-Bisphosphatase (EC 3.1.3.11), encoded by 1182697.3.1470_10.peg or 1182697.3.2340_8.peg or 1182697.3.928_10.peg.
- D-Glucose 6-phosphate <=> D-Fructose 6-phosphate in the cytosol. Glucose-6-Phosphate Isomerase (EC 5.3.1.9), encoded by 1182697.3.2130_27.peg.
- D-Glucose 1-phosphate <=> D-Glucose 6-phosphate in the cytosol. Phosphoglucomutase (EC 5.4.2.2, 5.4.2.5, 5.4.2.8), encoded by A1WG_RS05945.
- H2O + Salicin 6-phosphate => 2-(Hydroxymethyl)phenol + beta-D-glucose 6-phosphate in the cytosol. Salicin 6 phosphate glucohydrolase (EC 3.2.1.86), encoded by A1WG_RS16870 or A1WG_RS09835.
- Arbutin 6-phosphate + H2O => D-Glucose 6-phosphate + Hydroquinone in the cytosol. Arbutin 6-phosphate glucohydrolase (EC 3.2.1.86), encoded by A1WG_RS16870 or A1WG_RS09835.
- Arbutin 6-phosphate + H2O => beta-D-glucose 6-phosphate + Hydroquinone in the cytosol. Arbutin 6-phosphate glucohydrolase (EC 3.2.1.86), encoded by A1WG_RS09835 or A1WG_RS16870.
- Acetate + ATP + CoA => Acetyl-CoA + AMP + Diphosphate in the cytosol. Acetyl Coenzyme A Synthetase (EC 6.2.1.1), encoded by A1WG_RS10560.
- S-Acetyldihydrolipoamide + CoA <=> Acetyl-CoA + dihydrolipoamide in the cytosol. pyruvate dehydrogenase (dihydrolipoamide) reversible (EC 2.3.1.12), encoded by A1WG_RS08700.
- dihydrolipoamide + NAD+ => H+ + lipoamide + NADH in the cytosol. pyruvate dehydrogenase (dihydrolipoamide dehydrogenase) (EC 1.8.1.4), encoded by A1WG_RS07550.
- Ethanol + NAD+ <=> Acetaldehyde + H+ + NADH in the cytosol. alcohol dehydrogenase (ethanol) (EC 1.1.1.1, 1.1.1.71), encoded by A1WG_RS00955 or A1WG_RS02000 or A1WG_RS07605 or A1WG_RS13845 or A1WG_RS09655 or A1WG_RS12470.
- 6-Phospho-beta-D-glucosyl-(1,4)-D-glucose + H2O => D-Glucose 6-phosphate + D-glucose in the cytosol. 6-phospho-beta-glucosidase (EC 3.2.1.86), encoded by A1WG_RS09835 or A1WG_RS16870.
- beta D-glucose <=> D-glucose in the cytosol. aldose 1-epimerase (glucose), reversible (EC 5.1.3.3), encoded by A1WG_RS05605 or A1WG_RS12460.
- ATP + D-glucose => ADP + D-Glucose 6-phosphate + H+ in the cytosol. Hexokinase (D-Glucose:ATP) (EC 2.7.1.1, 2.7.1.2), encoded by A1WG_RS19010.
- D-Glycerate 2-phosphate <=> H2O + Phosphoenolpyruvate in the cytosol. Enolase (EC 4.2.1.11), encoded by 1182697.3.782_3.peg.
- ADP + H+ + Phosphoenolpyruvate => ATP + Pyruvate in the cytosol. Pyruvate Kinase (EC 2.7.1.40), encoded by 1182697.3.3681_36.peg or 1182697.3.3840_36.peg.
- L-lactate + NAD+ <=> H+ + NADH + Pyruvate in the cytosol. L-Lactate Dehydrogenase (EC 1.1.1.27), encoded by A1WG_RS13765.
- ATP + H2O + Pyruvate => AMP + 2 H+ + Phosphoenolpyruvate + phosphate in the cytosol. phosphoenolpyruvate synthase (EC 2.7.9.2), encoded by A1WG_RS02725.
- ATP + D-Fructose 1-phosphate => ADP + D-Fructose 1,6-bisphosphate + H+ in the cytosol. fructose-1-phosphate kinase (EC 2.7.1.56), encoded by A1WG_RS19975 and unknown gene.
- D-Glucose 1-phosphate + H2O => D-glucose + phosphate in the cytosol. Glucose-1-phosphatase, irreversible, encoded by A1WG_RS04370.
- ATP + D-Glucose 1-phosphate + H+ => ADP alpha-D-glucoside(2-) + Diphosphate in the cytosol. glucose-1-phosphate adenylyltransferase (EC 2.7.7.27), encoded by A1WG_RS11595 and unknown gene.
- ATP + beta D-glucose => ADP + beta-D-glucose 6-phosphate + H+ in the cytosol. ATPD-glucose 6-phosphotransferase (EC 2.7.1.1), encoded by A1WG_RS19010.
- ATP + D-Tagatose 6-phosphate => ADP + H+ + D-Tagatose 1,6-biphosphate in the cytosol. Phosphofructokinase (EC 2.7.1.11), encoded by (A1WG_RS19975 and unknown gene) or A1WG_RS13930.

Genes: A1WG_RS16870, A1WG_RS09835, A1WG_RS10560, A1WG_RS04515, A1WG_RS00955, A1WG_RS02000, A1WG_RS07605, A1WG_RS13845, A1WG_RS09655, A1WG_RS12470, 1182697.3.782_3.peg, 1182697.3.183_4.peg, 1182697.3.918_5.peg, 1182697.3.1470_10.peg, 1182697.3.2340_8.peg, 1182697.3.928_10.peg, A1WG_RS19975, A1WG_RS04370, A1WG_RS10780, A1WG_RS05605, A1WG_RS12460, 1182697.3.4035_11.peg, A1WG_RS11595, A1WG_RS19010, A1WG_RS13765, A1WG_RS08700, A1WG_RS07550, 1182697.3.1479_22.peg, 1182697.3.3803_23.peg, A1WG_RS13930, 1182697.3.2130_27.peg, 1182697.3.919_30.peg, 1182697.3.2465_33.peg, 1182697.3.3210_33.peg, A1WG_RS05945, A1WG_RS02725, 1182697.3.3681_36.peg, 1182697.3.3840_36.peg, 1182697.3.1476_45.peg

Subsystem: Glycolysis/gluconeogenesis